AGORA2 Actinobacillus pleuropneumoniae serovar 11 str 56153: Glycerophospholipid metabolism (part 2 of 2)
Organism: Actinobacillus pleuropneumoniae serovar 11 str 56153
183 reactions and 47 genes.

93. isotetradecanoyl-Phosphatidylglycerophosphate phosphohydrolase (PGPPI14), EC 3.1.3.27
   H2O + Phosphatidylglycerophosphate (12-methyltridecanoyl, iso-C14) -> Phosphatidylglycerol (12-methyltridecanoyl, iso-C14) + phosphate  (cytosol)
   Genes: (DRF63_RS01050 or APPSER11_RS01090) or APPSER11_RS02210

94. isotetradecanoyl-CDPdiacylglycerol-serine O-phosphatidyltransferase (PSSAI14), EC 2.7.8.8
   CDP-1,2-diisotetradecanoylglycerol (12-methyl-tridecanoyl, iso-C14) + L-serine -> CMP + H+ + Phosphatidylserine (12-methyl-tridecanoyl, iso-C14)  (cytosol)
   Genes: APPSER11_RS00285

95. isotetradecanoyl-phosphatidylserine decarboxylase (PSDI14), EC 4.1.1.65
   H+ + Phosphatidylserine (12-methyl-tridecanoyl, iso-C14) -> CO2 + Phosphatidylethanolamine (12-methyl-tridecanoyl, iso-C14)  (cytosol)
   Genes: APPSER11_RS07610 or asd

96. isopentadecanoyl-glycerol-3-phosphate O-acyltransferase (G3PATI15), EC 2.3.1.15
   Glycerol 3-phosphate + H+ + fa3coa,Iso-C15:0 CoA Isopentadecanoyl-CoA -> 1-isopentadecanoyl-sn-glycerol 3-phosphate (13-methyl-tetradecanoyl, iso-C15) + CoA  (cytosol)
   Genes: (plsY or APPSER11_RS05985) or (APPSER11_RS07460 and APPSER11_RS07220)

97. isopentadecanoyl-1-acylglycerol-3-phosphate O-acyltransferase (ACOAAGPATI15), EC 2.3.1.51
   1-isopentadecanoyl-sn-glycerol 3-phosphate (13-methyl-tetradecanoyl, iso-C15) + fa3coa,Iso-C15:0 CoA Isopentadecanoyl-CoA -> CoA + H+ + 1,2-diisopentadecanoyl-sn-glycerol 3-phosphate (13-methyl-tetradecanoyl, iso-C15)  (cytosol)
   Genes: DRF63_RS08135 or APPSER11_RS07990

98. isopentadecanoyl-phosphatidate cytidylyltransferase (DASYNI15), EC 2.7.7.41
   CTP + H+ + 1,2-diisopentadecanoyl-sn-glycerol 3-phosphate (13-methyl-tetradecanoyl, iso-C15) -> CDP-1,2-diisopentadecanoylglycerol (13-methyl-tetradecanoyl, iso-C15) + Diphosphate  (cytosol)
   Genes: APPSER11_RS02190 or DRF63_RS02210

99. isopentadecanoyl-CDPdiacylglycerolsn-glycerol-3-phosphate 3-phosphatidyltransferase (PGSAI15), EC 2.7.8.5
   CDP-1,2-diisopentadecanoylglycerol (13-methyl-tetradecanoyl, iso-C15) + Glycerol 3-phosphate -> CMP + H+ + Phosphatidylglycerophosphate (13-methyltetradecanoyl, iso-C15)  (cytosol)
   Genes: APPSER11_RS01445 or pgsA

100. isopentadecanoyl-Phosphatidylglycerophosphate phosphohydrolase (PGPPI15), EC 3.1.3.27
   H2O + Phosphatidylglycerophosphate (13-methyltetradecanoyl, iso-C15) -> Phosphatidylglycerol (13-methyltetradecanoyl, iso-C15) + phosphate  (cytosol)
   Genes: (APPSER11_RS01090 or DRF63_RS01050) or APPSER11_RS02210

101. isopentadecanoyl-CDPdiacylglycerol-serine O-phosphatidyltransferase (PSSAI15), EC 2.7.8.8
   CDP-1,2-diisopentadecanoylglycerol (13-methyl-tetradecanoyl, iso-C15) + L-serine -> CMP + H+ + Phosphatidylserine (13-methyl-tetradecanoyl, iso-C15)  (cytosol)
   Genes: APPSER11_RS00285

102. isopentadecanoyl-phosphatidylserine decarboxylase (PSDI15), EC 4.1.1.65
   H+ + Phosphatidylserine (13-methyl-tetradecanoyl, iso-C15) -> CO2 + Phosphatidylethanolamine (13-methyl-tetradecanoyl, iso-C15)  (cytosol)
   Genes: APPSER11_RS07610 or asd

103. isohexadecanoyl-glycerol-3-phosphate O-acyltransferase (G3PATI16), EC 2.3.1.15
   Glycerol 3-phosphate + H+ + fa6coa,Iso-C16:0 CoA Isohexadecanoyl-CoA -> 1-isohexadecanoyl-sn-glycerol 3-phosphate (14-methyl-pentadecanoyl, iso-C16) + CoA  (cytosol)
   Genes: (plsY or APPSER11_RS05985) or (APPSER11_RS07220 and APPSER11_RS07460)

104. isohexadecanoyl-1-acylglycerol-3-phosphate O-acyltransferase (ACOAAGPATI16), EC 2.3.1.51
   1-isohexadecanoyl-sn-glycerol 3-phosphate (14-methyl-pentadecanoyl, iso-C16) + fa6coa,Iso-C16:0 CoA Isohexadecanoyl-CoA -> CoA + H+ + 1,2-diisohexadecanoyl-sn-glycerol 3-phosphate (14-methyl-pentadecanoyl, iso-C16)  (cytosol)
   Genes: APPSER11_RS07990 or DRF63_RS08135

105. isohexadecanoyl-phosphatidate cytidylyltransferase (DASYNI16), EC 2.7.7.41
   CTP + H+ + 1,2-diisohexadecanoyl-sn-glycerol 3-phosphate (14-methyl-pentadecanoyl, iso-C16) -> CDP-1,2-diisohexadecanoylglycerol (14-methyl-pentadecanoyl, iso-C16) + Diphosphate  (cytosol)
   Genes: DRF63_RS02210 or APPSER11_RS02190

106. isohexadecanoyl-CDPdiacylglycerolsn-glycerol-3-phosphate 3-phosphatidyltransferase (PGSAI16), EC 2.7.8.5
   CDP-1,2-diisohexadecanoylglycerol (14-methyl-pentadecanoyl, iso-C16) + Glycerol 3-phosphate -> CMP + H+ + Phosphatidylglycerophosphate (14-methylpentadecanoyl, iso-C16)  (cytosol)
   Genes: pgsA or APPSER11_RS01445

107. isohexadecanoyl-Phosphatidylglycerophosphate phosphohydrolase (PGPPI16), EC 3.1.3.27
   H2O + Phosphatidylglycerophosphate (14-methylpentadecanoyl, iso-C16) -> Phosphatidylglycerol (14-methylpentadecanoyl, iso-C16) + phosphate  (cytosol)
   Genes: (DRF63_RS01050 or APPSER11_RS01090) or APPSER11_RS02210

108. isohexadecanoyl-CDPdiacylglycerol-serine O-phosphatidyltransferase (PSSAI16), EC 2.7.8.8
   CDP-1,2-diisohexadecanoylglycerol (14-methyl-pentadecanoyl, iso-C16) + L-serine -> CMP + H+ + Phosphatidylserine (14-methyl-pentadecanoyl, iso-C16)  (cytosol)
   Genes: APPSER11_RS00285

109. isohexadecanoyl-phosphatidylserine decarboxylase (PSDI16), EC 4.1.1.65
   H+ + Phosphatidylserine (14-methyl-pentadecanoyl, iso-C16) -> CO2 + Phosphatidylethanolamine (14-methyl-pentadecanoyl, iso-C16)  (cytosol)
   Genes: asd or APPSER11_RS07610

110. isoheptadecanoyl-glycerol-3-phosphate O-acyltransferase (G3PATI17), EC 2.3.1.15
   Glycerol 3-phosphate + fa11coa, Iso-C17:0 CoA Isoheptadecanoyl-CoA -> 1-isoheptadecanoyl-sn-glycerol 3-phosphate (15-methyl-hexadecanoyl, iso-C17) + CoA  (cytosol)
   Genes: (plsY or APPSER11_RS05985) or (APPSER11_RS07220 and APPSER11_RS07460)

111. isoheptadecanoyl-1-acylglycerol-3-phosphate O-acyltransferase (ACOAAGPATI17), EC 2.3.1.51
   1-isoheptadecanoyl-sn-glycerol 3-phosphate (15-methyl-hexadecanoyl, iso-C17) + fa11coa, Iso-C17:0 CoA Isoheptadecanoyl-CoA -> CoA + 1,2-diisoheptadecanoyl-sn-glycerol 3-phosphate (15-methyl-hexadecanoyl, iso-C17)  (cytosol)
   Genes: APPSER11_RS07990 or DRF63_RS08135

112. isoheptadecanoyl-phosphatidate cytidylyltransferase (DASYNI17), EC 2.7.7.41
   CTP + H+ + 1,2-diisoheptadecanoyl-sn-glycerol 3-phosphate (15-methyl-hexadecanoyl, iso-C17) -> CDP-1,2-diisoheptadecanoylglycerol (15-methyl-hexadecanoyl, iso-C17) + Diphosphate  (cytosol)
   Genes: APPSER11_RS02190 or DRF63_RS02210

113. isoheptadecanoyl-CDPdiacylglycerolsn-glycerol-3-phosphate 3-phosphatidyltransferase (PGSAI17), EC 2.7.8.5
   CDP-1,2-diisoheptadecanoylglycerol (15-methyl-hexadecanoyl, iso-C17) + Glycerol 3-phosphate -> CMP + H+ + Phosphatidylglycerophosphate (15-methyl-hexadecanoyl, iso-C17)  (cytosol)
   Genes: pgsA or APPSER11_RS01445

114. isoheptadecanoyl-Phosphatidylglycerophosphate phosphohydrolase (PGPPI17), EC 3.1.3.27
   H2O + Phosphatidylglycerophosphate (15-methyl-hexadecanoyl, iso-C17) -> Phosphatidylglycerol (15-methyl-hexadecanoyl, iso-C17) + phosphate  (cytosol)
   Genes: (DRF63_RS01050 or APPSER11_RS01090) or APPSER11_RS02210

115. isoheptadecanoyl-CDPdiacylglycerol-serine O-phosphatidyltransferase (PSSAI17), EC 2.7.8.8
   CDP-1,2-diisoheptadecanoylglycerol (15-methyl-hexadecanoyl, iso-C17) + L-serine -> CMP + H+ + Phosphatidylserine (15-methyl-hexadecanoyl, iso-C17)  (cytosol)
   Genes: APPSER11_RS00285

116. isoheptadecanoyl-phosphatidylserine decarboxylase (PSDI17), EC 4.1.1.65
   H+ + Phosphatidylserine (15-methyl-hexadecanoyl, iso-C17) -> CO2 + Phosphatidylethanolamine (15-methyl-hexadecanoyl, iso-C17)  (cytosol)
   Genes: asd or APPSER11_RS07610

117. glycerol-3-phosphate cytidylyltransferase (G3PCT), EC 2.7.7.39
   CTP + Glycerol 3-phosphate + H+ -> CDPglycerol + Diphosphate  (cytosol)
   Genes: WP_005602292.1 or APPSER11_RS08510

118. Glycerol-3-Phosphate Dehydrogenase (NAD) (G3PD1), EC 1.1.1.94
   Glycerol 3-phosphate + NAD+ <-> Dihydroxyacetone phosphate + H+ + NADH  (cytosol)
   Genes: APPSER11_RS08090 or APPSER11_RS08090

119. Alkaline Phosphatase (ALKP), EC 3.1.3.1
   Dihydroxyacetone phosphate + H2O -> glycerone + phosphate  (cytosol)
   Genes: APPSER11_RS03915 or WP_005610022.1

120. glycerol-3-phosphate dehydrogenase (NADP) (G3PD2), EC 1.1.1.94
   Glycerol 3-phosphate + NADP+ -> Dihydroxyacetone phosphate + H+ + NADPH  (cytosol)
   Genes: APPSER11_RS08090 or APPSER11_RS08090

121. glycerol-3-phosphate dehydrogenase (ubiquinone-8) (G3PD5), EC 1.1.99.5
   Glycerol 3-phosphate + Ubiquinone-8 -> Dihydroxyacetone phosphate + Ubiquinol-8  (cytosol)
   Genes: (glpB or APPSER11_RS02015) and APPSER11_RS02010

122. glycerol-3-phosphate dehydrogenase (menaquinone-8) (G3PD6), EC 1.1.99.5
   Glycerol 3-phosphate + Menaquinone 8 -> Dihydroxyacetone phosphate + Menaquinol 8  (cytosol)
   Genes: (APPSER11_RS02015 or glpB) and APPSER11_RS02010

123. glycerol-3-phosphate dehydrogenase (demethylmenaquinone-8) (G3PD7), EC 1.1.99.5
   2-Demethylmenaquinone 8 + Glycerol 3-phosphate -> 2-Demethylmenaquinol 8 + Dihydroxyacetone phosphate  (cytosol)
   Genes: APPSER11_RS02010 and (APPSER11_RS02015 or glpB)

124. glycerol 3 phosphate dehydrogenase FAD irreversible (G3PD8i)
   FAD + Glycerol 3-phosphate -> Dihydroxyacetone phosphate + FADH2  (cytosol)
   Genes: (glpB or APPSER11_RS02015) or APPSER11_RS02010

125. Phosphatidylserine syntase (n-C18:0) (PSSA180), EC 2.7.8.8
   CDP-1,2-dioctadecanoylglycerol + L-serine -> CMP + H+ + phosphatidylserine (dioctadecanoyl, n-C18:0)  (cytosol)
   Genes: APPSER11_RS00285

126. Phosphatidylserine decarboxylase (n-C18:0) (PSD180), EC 4.1.1.65
   H+ + phosphatidylserine (dioctadecanoyl, n-C18:0) -> CO2 + phosphatidylethanolamine (dioctadecanoyl, n-C18:0)  (cytosol)
   Genes: APPSER11_RS07610 or asd

127. N-Acyl-L-amino-acid amidohydrolase (ALAAH)
   N-Acyl-L-amino acid + H2O <-> R total + H+ + L-2-Amino acid  (cytosol)
   Genes: dapE

128. 6-carboxyhexanoate-CoA ligase (CHCOAL), EC 6.2.1.14
   ATP + CoA + Pimelate -> AMP + Pimeloyl-CoA + Diphosphate  (cytosol)

129. diacylglycerol kinase (n-C12:0) (DAGK120), EC 2.7.1.107
   1,2-Diacyl-sn-glycerol (didodecanoyl, n-C12:0) + ATP -> ADP + H+ + 1,2-didodecanoyl-sn-glycerol 3-phosphate  (cytosol)
   Genes: DRF63_RS04090 or APPSER11_RS04045 or folA

130. diacylglycerol kinase (n-C14:0) (DAGK140), EC 2.7.1.107
   1,2-Diacyl-sn-glycerol (ditetradecanoyl, n-C14:0) + ATP -> ADP + H+ + 1,2-ditetradecanoyl-sn-glycerol 3-phosphate  (cytosol)
   Genes: folA or DRF63_RS04090 or APPSER11_RS04045

131. diacylglycerol kinase (n-C14:1) (DAGK141), EC 2.7.1.107
   1,2-Diacyl-sn-glycerol (ditetradec-7-enoyl, n-C14:1) + ATP -> ADP + H+ + 1,2-ditetradec-7-enoyl-sn-glycerol 3-phosphate  (cytosol)
   Genes: folA or APPSER11_RS04045 or DRF63_RS04090

132. diacylglycerol kinase (n-C16:0) (DAGK160), EC 2.7.1.107
   1,2-Diacyl-sn-glycerol (dihexadecanoyl, n-C16:0) + ATP -> ADP + H+ + 1,2-dihexadecanoyl-sn-glycerol 3-phosphate  (cytosol)
   Genes: DRF63_RS04090 or APPSER11_RS04045 or folA

133. diacylglycerol kinase (n-C16:1) (DAGK161), EC 2.7.1.107
   1,2-Diacyl-sn-glycerol (dihexadec-9-enoyl, n-C16:1) + ATP -> ADP + H+ + 1,2-dihexadec-9-enoyl-sn-glycerol 3-phosphate  (cytosol)
   Genes: folA or APPSER11_RS04045 or DRF63_RS04090

134. diacylglycerol kinase (n-C18:0) (DAGK180), EC 2.7.1.107
   1,2-Diacyl-sn-glycerol (dioctadecanoyl, n-C18:0) + ATP -> ADP + H+ + 1,2-dioctadecanoyl-sn-glycerol 3-phosphate  (cytosol)
   Genes: folA or APPSER11_RS04045 or DRF63_RS04090

135. diacylglycerol kinase (n-C18:1) (DAGK181), EC 2.7.1.107
   1,2-Diacyl-sn-glycerol (dioctadec-11-enoyl, n-C18:1) + ATP -> ADP + H+ + 1,2-dioctadec-11-enoyl-sn-glycerol 3-phosphate  (cytosol)
   Genes: folA or APPSER11_RS04045 or DRF63_RS04090

136. Glycerophosphodiester Phosphodiesterase (Glycerophosphocholine) (GPDDA1), EC 3.1.4.2, 3.1.4.46
   sn-Glycero-3-phosphocholine + H2O -> Choline + Glycerol 3-phosphate + H+  (cytosol)
   Genes: glpQ or APPSER11_RS02005

137. Choline dehydrogenase (NADP) (CHOLDH)
   Choline + NADP+ <-> betaine aldehyde + H+ + NADPH  (cytosol)
   Genes: APPSER11_RS05480 or APPSER11_RS10405

138. Phosphatidylcholine:Sterol O-Acyltransferase (HMR_0634), EC 2.3.1.43
   cholesterol + Phosphatidylcholine -> lysophosphatidylcholine + cholesterol ester  (cytosol)
   Genes: DRF63_RS05225 or APPSER11_RS05150

139. Lysolecithin 2,3-acylmutase (LPCHOL23AM)
   2-Acyl-Sn-Glycero-3-Phosphocholine <-> lysophosphatidylcholine  (cytosol)
   Genes: APPSER11_RS03170 or glmM or APPSER11_RS07815

140. anteisoheptadecanoyl-Diacylglycerol kinase (IAHDGK), EC 2.7.1.107
   1,2-Dianteisoheptadecanoyl-sn-glycerol + ATP -> ADP + H+ + 1,2-dianteisoheptadecanoyl-sn-glycerol 3-phosphate (14-methyl-hexadecanoyl, anteiso-C17)  (cytosol)
   Genes: APPSER11_RS04045 or DRF63_RS04090 or folA

141. anteisopentadecanoyl-Diacylglycerol kinase (IAPDGK), EC 2.7.1.107
   1,2-Dianteisopentadecanoyl-sn-glycerol + ATP -> ADP + H+ + 1,2-dianteisopentadecanoyl-sn-glycerol 3-phosphate (12-methyl-tetradecanoyl, anteiso-C15)  (cytosol)
   Genes: folA or DRF63_RS04090 or APPSER11_RS04045

142. isoheptadecanoyl-Diacylglycerol kinase (IHDGK), EC 2.7.1.107
   1,2-Diisoheptadecanoyl-sn-glycerol + ATP -> ADP + H+ + 1,2-diisoheptadecanoyl-sn-glycerol 3-phosphate (15-methyl-hexadecanoyl, iso-C17)  (cytosol)
   Genes: DRF63_RS04090 or APPSER11_RS04045 or folA

143. isohexadecanoyl-Diacylglycerol kinase (IHXDGK), EC 2.7.1.107
   1,2-Diisohexadecanoyl-sn-glycerol + ATP -> ADP + H+ + 1,2-diisohexadecanoyl-sn-glycerol 3-phosphate (14-methyl-pentadecanoyl, iso-C16)  (cytosol)
   Genes: folA or DRF63_RS04090 or APPSER11_RS04045

144. isopentadecanoyl-Diacylglycerol kinase (IPDGK), EC 2.7.1.107
   1,2-Diisopentadecanoyl-sn-glycerol + ATP -> ADP + H+ + 1,2-diisopentadecanoyl-sn-glycerol 3-phosphate (13-methyl-tetradecanoyl, iso-C15)  (cytosol)
   Genes: folA or DRF63_RS04090 or APPSER11_RS04045

145. isotetradecanoyl-Diacylglycerol kinase (ITDGK), EC 2.7.1.107
   1,2-Diisotetradecanoyl-sn-glycerol + ATP -> ADP + H+ + 1,2-diisotetradecanoyl-sn-glycerol 3-phosphate (12-methyl-tridecanoyl, iso-C14)  (cytosol)
   Genes: APPSER11_RS04045 or DRF63_RS04090 or folA

146. Lysophospholipase L1 (2-acylglycerophosphoethanolamine, n-C12:0) (LPLIPAL1E120), EC 3.1.1.5
   1-Acyl-sn-glycero-3-phosphoethanolamine (n-C12:0) + H2O -> laurate + sn-Glycero-3-phosphoethanolamine + H+  (cytosol)
   Genes: APPSER11_RS05795 or APPSER11_RS05800

147. Glycerophosphodiester phosphodiesterase (Glycerophosphoethanolamine) (GPDDA2), EC 3.1.4.46
   sn-Glycero-3-phosphoethanolamine + H2O -> Ethanolamine + Glycerol 3-phosphate + H+  (cytosol)
   Genes: glpQ or APPSER11_RS02005

148. Lysophospholipase L1 (2-acylglycerophosphoethanolamine, n-C14:0) (LPLIPAL1E140), EC 3.1.1.5
   1-Acyl-sn-glycero-3-phosphoethanolamine (n-C14:0) + H2O -> sn-Glycero-3-phosphoethanolamine + H+ + tetradecanoate (n-C14:0)  (cytosol)
   Genes: APPSER11_RS05795 or APPSER11_RS05800

149. Lysophospholipase L1 (2-acylglycerophosphoethanolamine, n-C14:1) (LPLIPAL1E141), EC 3.1.1.5
   1-Acyl-sn-glycero-3-phosphoethanolamine (n-C14:1) + H2O -> sn-Glycero-3-phosphoethanolamine + H+ + tetradecenoate (n-C14:1)  (cytosol)
   Genes: APPSER11_RS05800 or APPSER11_RS05795

150. Lysophospholipase L1 (2-acylglycerophosphoethanolamine, n-C16:0) (LPLIPAL1E160), EC 3.1.1.5
   1-Acyl-sn-glycero-3-phosphoethanolamine (n-C16:0) + H2O -> sn-Glycero-3-phosphoethanolamine + H+ + Hexadecanoate (n-C16:0)  (cytosol)
   Genes: APPSER11_RS05795 or APPSER11_RS05800

151. Lysophospholipase L1 (2-acylglycerophosphoethanolamine, n-C16:1) (LPLIPAL1E161), EC 3.1.1.5
   1-Acyl-sn-glycero-3-phosphoethanolamine (n-C16:1) + H2O -> sn-Glycero-3-phosphoethanolamine + H+ + Hexadecenoate (n-C16:1)  (cytosol)
   Genes: APPSER11_RS05795 or APPSER11_RS05800

152. Lysophospholipase L1 (2-acylglycerophosphoethanolamine, n-C18:0) (LPLIPAL1E180), EC 3.1.1.5
   1-Acyl-sn-glycero-3-phosphoethanolamine (n-C18:0) + H2O -> sn-Glycero-3-phosphoethanolamine + H+ + octadecanoate (n-C18:0)  (cytosol)
   Genes: APPSER11_RS05795 or APPSER11_RS05800

153. Lysophospholipase L1 (2-acylglycerophosphoethanolamine, n-C18:1) (LPLIPAL1E181), EC 3.1.1.5
   1-Acyl-sn-glycero-3-phosphoethanolamine (n-C18:1) + H2O -> sn-Glycero-3-phosphoethanolamine + H+ + octadecenoate (n-C18:1)  (cytosol)
   Genes: APPSER11_RS05795 or APPSER11_RS05800

154. Lysophospholipase L1 (2-acylglycerophosphoglycerol, n-C12:0) (LPLIPAL1G120), EC 3.1.1.5
   1-Acyl-sn-glycero-3-phosphoglycerol (n-C12:0) + H2O -> laurate + Glycerophosphoglycerol + H+  (cytosol)
   Genes: APPSER11_RS05800 or APPSER11_RS05795

155. Glycerophosphodiester phosphodiesterase (Glycerophosphoglycerol) (GPDDA4), EC 3.1.4.46
   Glycerophosphoglycerol + H2O -> Glycerol 3-phosphate + Glycerol + H+  (cytosol)
   Genes: glpQ or APPSER11_RS02005

156. Lysophospholipase L1 (2-acylglycerophosphoglycerol, n-C14:0) (LPLIPAL1G140), EC 3.1.1.5
   1-Acyl-sn-glycero-3-phosphoglycerol (n-C14:0) + H2O -> Glycerophosphoglycerol + H+ + tetradecanoate (n-C14:0)  (cytosol)
   Genes: APPSER11_RS05800 or APPSER11_RS05795

157. Lysophospholipase L1 (2-acylglycerophosphoglycerol, n-C14:1) (LPLIPAL1G141), EC 3.1.1.5
   1-Acyl-sn-glycero-3-phosphoglycerol (n-C14:1) + H2O -> Glycerophosphoglycerol + H+ + tetradecenoate (n-C14:1)  (cytosol)
   Genes: APPSER11_RS05800 or APPSER11_RS05795

158. Lysophospholipase L1 (2-acylglycerophosphoglycerol, n-C16:0) (LPLIPAL1G160), EC 3.1.1.5
   1-Acyl-sn-glycero-3-phosphoglycerol (n-C16:0) + H2O -> Glycerophosphoglycerol + H+ + Hexadecanoate (n-C16:0)  (cytosol)
   Genes: APPSER11_RS05795 or APPSER11_RS05800

159. Lysophospholipase L1 (2-acylglycerophosphoglycerol, n-C16:1) (LPLIPAL1G161), EC 3.1.1.5
   1-Acyl-sn-glycero-3-phosphoglycerol (n-C16:1) + H2O -> Glycerophosphoglycerol + H+ + Hexadecenoate (n-C16:1)  (cytosol)
   Genes: APPSER11_RS05800 or APPSER11_RS05795

160. Lysophospholipase L1 (2-acylglycerophosphoglycerol, n-C18:0) (LPLIPAL1G180), EC 3.1.1.5
   1-Acyl-sn-glycero-3-phosphoglycerol (n-C18:0) + H2O -> Glycerophosphoglycerol + H+ + octadecanoate (n-C18:0)  (cytosol)
   Genes: APPSER11_RS05800 or APPSER11_RS05795

161. Lysophospholipase L1 (2-acylglycerophosphoglycerol, n-C18:1) (LPLIPAL1G181), EC 3.1.1.5
   1-Acyl-sn-glycero-3-phosphoglycerol (n-C18:1) + H2O -> Glycerophosphoglycerol + H+ + octadecenoate (n-C18:1)  (cytosol)
   Genes: APPSER11_RS05795 or APPSER11_RS05800

162. Lysophospholipase L2 (2-acylglycerophosphotidate, n-C12:0) (LPLIPAL2A120), EC 3.1.1.5
   2-dodecanoyl-sn-glycerol 3-phosphate + H2O -> laurate + Glycerol 3-phosphate + 2 H+  (cytosol)
   Genes: APPSER11_RS05795 or APPSER11_RS05800

163. Lysophospholipase L2 (2-acylglycerophosphotidate, n-C14:0) (LPLIPAL2A140), EC 3.1.1.5
   2-tetradecanoyl-sn-glycerol 3-phosphate + H2O -> Glycerol 3-phosphate + 2 H+ + tetradecanoate (n-C14:0)  (cytosol)
   Genes: APPSER11_RS05800 or APPSER11_RS05795

164. Lysophospholipase L2 (2-acylglycerophosphotidate, n-C14:1) (LPLIPAL2A141), EC 3.1.1.5
   2-tetradec-7-enoyl-sn-glycerol 3-phosphate + H2O -> Glycerol 3-phosphate + 2 H+ + tetradecenoate (n-C14:1)  (cytosol)
   Genes: APPSER11_RS05800 or APPSER11_RS05795

165. Lysophospholipase L2 (2-acylglycerophosphotidate, n-C16:0) (LPLIPAL2A160), EC 3.1.1.5
   2-hexadecanoyl-sn-glycerol 3-phosphate + H2O -> Glycerol 3-phosphate + 2 H+ + Hexadecanoate (n-C16:0)  (cytosol)
   Genes: APPSER11_RS05795 or APPSER11_RS05800

166. Lysophospholipase L2 (2-acylglycerophosphotidate, n-C16:1) (LPLIPAL2A161), EC 3.1.1.5
   2-hexadec-9-enoyl-sn-glycerol 3-phosphate + H2O -> Glycerol 3-phosphate + 2 H+ + Hexadecenoate (n-C16:1)  (cytosol)
   Genes: APPSER11_RS05800 or APPSER11_RS05795

167. Lysophospholipase L2 (2-acylglycerophosphotidate, n-C18:0) (LPLIPAL2A180), EC 3.1.1.5
   2-octadecanoyl-sn-glycerol 3-phosphate + H2O -> Glycerol 3-phosphate + 2 H+ + octadecanoate (n-C18:0)  (cytosol)
   Genes: APPSER11_RS05800 or APPSER11_RS05795

168. Lysophospholipase L2 (2-acylglycerophosphotidate, n-C18:1) (LPLIPAL2A181), EC 3.1.1.5
   2-octadec-11-enoyl-sn-glycerol 3-phosphate + H2O -> Glycerol 3-phosphate + 2 H+ + octadecenoate (n-C18:1)  (cytosol)
   Genes: APPSER11_RS05795 or APPSER11_RS05800

169. Lysophospholipase L2 (2-acylglycerophosphoethanolamine, n-C12:0) (LPLIPAL2E120), EC 3.1.1.5
   2-Acyl-sn-glycero-3-phosphoethanolamine (n-C12:0) + H2O -> laurate + sn-Glycero-3-phosphoethanolamine + H+  (cytosol)
   Genes: APPSER11_RS05795 or APPSER11_RS05800

170. Lysophospholipase L2 (2-acylglycerophosphoethanolamine, n-C14:0) (LPLIPAL2E140), EC 3.1.1.5
   2-Acyl-sn-glycero-3-phosphoethanolamine (n-C14:0) + H2O -> sn-Glycero-3-phosphoethanolamine + H+ + tetradecanoate (n-C14:0)  (cytosol)
   Genes: APPSER11_RS05795 or APPSER11_RS05800

171. Lysophospholipase L2 (2-acylglycerophosphoethanolamine, n-C14:1) (LPLIPAL2E141), EC 3.1.1.5
   2-Acyl-sn-glycero-3-phosphoethanolamine (n-C14:1) + H2O -> sn-Glycero-3-phosphoethanolamine + H+ + tetradecenoate (n-C14:1)  (cytosol)
   Genes: APPSER11_RS05800 or APPSER11_RS05795

172. Lysophospholipase L2 (2-acylglycerophosphoethanolamine, n-C16:0) (LPLIPAL2E160), EC 3.1.1.5
   2-Acyl-sn-glycero-3-phosphoethanolamine (n-C16:0) + H2O -> sn-Glycero-3-phosphoethanolamine + H+ + Hexadecanoate (n-C16:0)  (cytosol)
   Genes: APPSER11_RS05800 or APPSER11_RS05795

173. Lysophospholipase L2 (2-acylglycerophosphoethanolamine, n-C16:1) (LPLIPAL2E161), EC 3.1.1.5
   2-Acyl-sn-glycero-3-phosphoethanolamine (n-C16:1) + H2O -> sn-Glycero-3-phosphoethanolamine + H+ + Hexadecenoate (n-C16:1)  (cytosol)
   Genes: APPSER11_RS05795 or APPSER11_RS05800

174. Lysophospholipase L2 (2-acylglycerophosphoethanolamine, n-C18:0) (LPLIPAL2E180), EC 3.1.1.5
   2-Acyl-sn-glycero-3-phosphoethanolamine (n-C18:0) + H2O -> sn-Glycero-3-phosphoethanolamine + H+ + octadecanoate (n-C18:0)  (cytosol)
   Genes: APPSER11_RS05795 or APPSER11_RS05800

175. Lysophospholipase L2 (2-acylglycerophosphoethanolamine, n-C18:1) (LPLIPAL2E181), EC 3.1.1.5
   2-Acyl-sn-glycero-3-phosphoethanolamine (n-C18:1) + H2O -> sn-Glycero-3-phosphoethanolamine + H+ + octadecenoate (n-C18:1)  (cytosol)
   Genes: APPSER11_RS05800 or APPSER11_RS05795

176. Lysophospholipase L2 (2-acylglycerophosphoglycerol, n-C12:0) (LPLIPAL2G120), EC 3.1.1.5
   2-Acyl-sn-glycero-3-phosphoglycerol (n-C12:0) + H2O -> laurate + Glycerophosphoglycerol + H+  (cytosol)
   Genes: APPSER11_RS05795 or APPSER11_RS05800

177. Lysophospholipase L2 (2-acylglycerophosphoglycerol, n-C14:0) (LPLIPAL2G140), EC 3.1.1.5
   2-Acyl-sn-glycero-3-phosphoglycerol (n-C14:0) + H2O -> Glycerophosphoglycerol + H+ + tetradecanoate (n-C14:0)  (cytosol)
   Genes: APPSER11_RS05800 or APPSER11_RS05795

178. Lysophospholipase L2 (2-acylglycerophosphoglycerol, n-C14:1) (LPLIPAL2G141), EC 3.1.1.5
   2-Acyl-sn-glycero-3-phosphoglycerol (n-C14:1) + H2O -> Glycerophosphoglycerol + H+ + tetradecenoate (n-C14:1)  (cytosol)
   Genes: APPSER11_RS05800 or APPSER11_RS05795

179. Lysophospholipase L2 (2-acylglycerophosphoglycerol, n-C16:0) (LPLIPAL2G160), EC 3.1.1.5
   2-Acyl-sn-glycero-3-phosphoglycerol (n-C16:0) + H2O -> Glycerophosphoglycerol + H+ + Hexadecanoate (n-C16:0)  (cytosol)
   Genes: APPSER11_RS05800 or APPSER11_RS05795

180. Lysophospholipase L2 (2-acylglycerophosphoglycerol, n-C16:1) (LPLIPAL2G161), EC 3.1.1.5
   2-Acyl-sn-glycero-3-phosphoglycerol (n-C16:1) + H2O -> Glycerophosphoglycerol + H+ + Hexadecenoate (n-C16:1)  (cytosol)
   Genes: APPSER11_RS05800 or APPSER11_RS05795

181. Lysophospholipase L2 (2-acylglycerophosphoglycerol, n-C18:0) (LPLIPAL2G180), EC 3.1.1.5
   2-Acyl-sn-glycero-3-phosphoglycerol (n-C18:0) + H2O -> Glycerophosphoglycerol + H+ + octadecanoate (n-C18:0)  (cytosol)
   Genes: APPSER11_RS05795 or APPSER11_RS05800

182. Lysophospholipase L2 (2-acylglycerophosphoglycerol, n-C18:1) (LPLIPAL2G181), EC 3.1.1.5
   2-Acyl-sn-glycero-3-phosphoglycerol (n-C18:1) + H2O -> Glycerophosphoglycerol + H+ + octadecenoate (n-C18:1)  (cytosol)
   Genes: APPSER11_RS05795 or APPSER11_RS05800

183. CTP:N-methylethanolamine-phosphate cytidylyltransferase (MEAPCT)
   N-methylethanolaminium phosphate(1-) + CTP + H+ <-> CDP-N-methylethanolamine + Diphosphate  (cytosol)
   Genes: ispD or APPSER11_RS04225